One subsystem of 303.754 (emmamglass/ProbioticsAndWomensHealth), a genome-scale metabolic model of Pseudomonas putida: 12 reactions and 14 genes.
The model file names no subsystems; reactions are grouped by the subsystem or pathway that their identifiers have in BiGG, VMH, KEGG or MetaCyc, so a group may be only a fragment of its pathway.
The model names genes by KEGG entries, such as bxe:Bxe_B1761. These are probably homologs, not this organism's own genes.

1. beta-D-Glucose 1-phosphate 1,6-phosphomutase, EC 5.4.2.6
   beta-D-Glucose 1-phosphate ⇌ beta-D-Glucose 6-phosphate  (cytosol)
   Genes: bxe:Bxe_B1761

2. D-Glucoside glucohydrolase, EC 3.2.1.21
   D-Glucoside + H2O ⇌ D-Glucose + ROH  (cytosol)
   Genes: noa:BKM31_32915 or now:GBF35_11770 or ppt:PPS_4247

3. Cellobiose Glucohydrolase, EC 3.2.1.21
   CELB + H2O ⇌ 2 beta-D-Glucose  (cytosol)
   Genes: noa:BKM31_32915 or now:GBF35_11770 or ppt:PPS_4247

4. Sucrose-Phosphatase, EC 3.1.3.24
   6-Phosphosucrose + H2O → Sucrose + Phosphate  (cytosol)
   Genes: nwr:E3U44_09995

5. R06088, EC 3.2.1.20, 3.2.1.26, 3.2.1.48
   H2O + Sucrose ⇌ FRUCTOSE + ALPHA-D-GLUCOSE  (cytosol)
   Genes: kpj:N559_3834 or plk:CIK06_22855

6. maltose glucohydrolase, EC 3.2.1.20
   H2O + Maltose ⇌ 2 ALPHA-D-GLUCOSE  (cytosol)
   Genes: plk:CIK06_22855

7. 1,4-alpha-D-Glucan:orthophosphate alpha-D-glucosyltransferase, EC 2.4.1.1
   Amylose + Glucose-1-phosphate ⇌ Starch + Phosphate  (cytosol)
   Genes: ppuh:B479_24670 or ppuh:B479_17185 or let:O77CONTIG1_04657

8. Maltose alpha-D-glucosylmutase, EC 5.4.99.16
   Maltose ⇌ TRHL  (cytosol)
   Genes: ppuh:B479_17220

9. R06228, EC 3.1.3.12
   Trehalose 6-phosphate + H2O ⇌ Phosphate + TRHL  (cytosol)
   Genes: miz:BAB75_03510

10. Ctp:Alpha-D-Glucose-1-Phosphate Cytidylyltransferase, EC 2.7.7.33
   CTP + Glucose-1-phosphate ⇌ CDP-glucose + PPi  (cytosol)
   Genes: pcp:JM49_22260

11. UDP glucuronic epimerase, EC 5.1.3.6
   UDPglucuronate ⇌ UDPgalacturonate  (cytosol)
   Genes: deo:CAY53_10930

12. Beta-Fructofuranosidase, EC 3.2.1.26
   H2O + 6-Phosphosucrose ⇌ D-glucose-6-phosphate + D-Fructose  (cytosol)
   Genes: kpj:N559_3834

Subsystem: Starch and sucrose metabolism